# Biosynthesis of secondary metabolites - Candidatus Phytoplasma oryzae
KEGG pathway poe01110
Organism: Candidatus Phytoplasma oryzae (Prokaryotes > Bacteria > Mycoplasmatota > Phytoplasma)
Projected from a reference pathway through KEGG orthologs, so not all of it need apply to this organism.
Only part of this genome's gene assignments is listed here.
Class: Pathway map

[Reactions]
L-Glutamate <=> L-Glutamyl-tRNA(Glu). tRNA(Glu) + L-Glutamate + ATP <=> L-Glutamyl-tRNA(Glu) + Diphosphate + AMP (R05578, EC 6.1.1.17). Catalysed by glutamyl-tRNA synthetase: gltX (PIE28_01750).
Glycine <=> L-Serine. 5,10-Methylenetetrahydrofolate + Glycine + H2O <=> Tetrahydrofolate + L-Serine (R00945, EC 2.1.2.1). Catalysed by glycine hydroxymethyltransferase: PIE28_00495.
Glycine <=> Ammonia. Glycine + Tetrahydrofolate + NAD+ <=> 5,10-Methylenetetrahydrofolate + Ammonia + CO2 + NADH + H+ (R01221, EC 1.4.1.27). Catalysed by dihydrolipoyl dehydrogenase: lpdA (PIE28_00915).
L-Methionine <=> S-Adenosyl-L-methionine. Orthophosphate + Diphosphate + S-Adenosyl-L-methionine <=> ATP + L-Methionine + H2O (R00177, EC 2.5.1.6). Catalysed by S-adenosylmethionine synthetase: metK (PIE28_01165).
Pyruvate <=> Phosphoenolpyruvate. ATP + Pyruvate <=> ADP + Phosphoenolpyruvate (R00200, EC 2.7.1.40). Catalysed by pyruvate kinase: pyk (PIE28_01175).
Pyruvate <=> Acetyl-CoA. Pyruvate + CoA + NAD+ <=> Acetyl-CoA + CO2 + NADH + H+ (R00209, EC 1.2.1.104). Catalysed by pyruvate dehydrogenase E1 component subunit alpha: pdhA (PIE28_00895); dihydrolipoyl dehydrogenase: lpdA.
Dimethylallyl diphosphate <=> tRNA containing 6-isopentenyladenosine. Dimethylallyl diphosphate + tRNA adenine <=> Diphosphate + tRNA containing 6-isopentenyladenosine (R01122, EC 2.5.1.75). Catalysed by tRNA dimethylallyltransferase: miaA (PIE28_00830).
2-Oxoglutarate <=> Succinyl-CoA. 2-Oxoglutarate + CoA + NAD+ <=> Succinyl-CoA + CO2 + NADH + H+ (R08549, EC 1.2.1.105). Catalysed by dihydrolipoyl dehydrogenase: lpdA.
Phosphatidate <=> CDP-diacylglycerol. CTP + Phosphatidate <=> Diphosphate + CDP-diacylglycerol (R01799, EC 2.7.7.41). Catalysed by phosphatidate cytidylyltransferase: PIE28_00650.
sn-Glycerol 3-phosphate <=> 1-Acyl-sn-glycerol 3-phosphate. Acyl phosphate + sn-Glycerol 3-phosphate <=> 1-Acyl-sn-glycerol 3-phosphate + Orthophosphate (R12241, EC 2.3.1.275). Catalysed by acyl phosphate:glycerol-3-phosphate acyltransferase: plsY (PIE28_00245).
D-Fructose 6-phosphate <=> D-Fructose 1,6-bisphosphate. ATP + D-Fructose 6-phosphate <=> ADP + D-Fructose 1,6-bisphosphate (R00756, EC 2.7.1.11). Catalysed by 6-phosphofructokinase 1: PIE28_00470.
D-Glyceraldehyde 3-phosphate <=> Glycerone phosphate (R01015, EC 5.3.1.1). Catalysed by triosephosphate isomerase (TIM): tpiA (PIE28_00855).
2-Oxoadipate <=> Glutaryl-CoA. 2-Oxoadipate + CoA + NAD+ <=> Glutaryl-CoA + CO2 + NADH + H+ (R01933, EC 1.2.1.-). Catalysed by dihydrolipoyl dehydrogenase: lpdA.
Apo-[acyl-carrier protein] <=> Acyl-carrier protein. CoA + Apo-[acyl-carrier protein] <=> Adenosine 3',5'-bisphosphate + Acyl-carrier protein (R01625, EC 2.7.8.7). Catalysed by holo-[acyl-carrier protein] synthase: acpS (PIE28_00935).
Enzyme N6-(dihydrolipoyl)lysine + NAD+ <=> Enzyme N6-(lipoyl)lysine + NADH + H+ (R07618, EC 1.8.1.4). Catalysed by dihydrolipoyl dehydrogenase: lpdA.

[Other genes on the map]
plsX (PIE28_01385): phosphate acyltransferase [K03621; EC 2.3.1.274]
